SRR9275195.asm1 (Gibbons-Lab/2021_microbiome_course_data): Alanine and Aspartate Metabolism
Organism: an organism or community that the file does not name
7 reactions and 12 genes.
The model file names no subsystems; reactions are grouped by the subsystem or pathway that their identifiers have in BiGG, VMH, KEGG or MetaCyc, so a group may be only a fragment of its pathway.

reaction | equation | compartment | EC | gene rule | PMID
Alanine racemase | L-Alanine ⇌ D-Alanine | cytosol | 5.1.1.1 | k141_14_2 or k141_45_192 | -
L-alanine transaminase | 2-Oxoglutarate + L-Alanine ⇌ L-Glutamate + Pyruvate | cytosol | 2.6.1.2 | k141_11_12 or k141_21_50 or k141_30_5 or k141_34_77 | -
Aspartate transaminase | 2-Oxoglutarate + L-Aspartate ⇌ L-Glutamate + Oxaloacetate | cytosol | 2.6.1.1 | k141_20_15 or k141_21_50 or k141_30_5 or k141_34_77 or k141_9_28 | -
L-asparaginase | L-Asparagine + H2O → L-Aspartate + Ammonium | cytosol | 3.5.1.1, 3.5.1.38, 3.5.5.4 | k141_45_184 or k141_6_12 | -
Asparagine synthase (glutamine-hydrolysing) | L-Aspartate + ATP + L-Glutamine + H2O → AMP + L-Asparagine + L-Glutamate + H+ + Diphosphate | cytosol | 6.3.5.4 | k141_6_12 | -
L-aspartate oxidase | L-Aspartate + H2O + O2 → Hydrogen peroxide + Ammonium + Oxaloacetate | cytosol | 1.4.3.16, 1.4.3.2 | k141_3_66 | -
L-aspartase | L-Aspartate → Fumarate + Ammonium | cytosol | 4.3.1.1 | k141_43_16 | -